AGORA2 Salmonella enterica subsp enterica serovar Agona str 55 U 08: Beta-alanine metabolism
Organism: Salmonella enterica subsp enterica serovar Agona str 55 U 08
8 reactions and 18 genes.

- 4-Aminobutanal + H2O + NAD+ => 4-Aminobutanoate + 2 H+ + NADH in the cytosol. Aminobutyraldehyde Dehydrogenase (EC 1.2.1.-, 1.2.1.19, 1.2.1.3), encoded by (WP_000183988.1 or WP_000985847.1 or WP_001075642.1 or WP_000153505.1 or WP_001097674.1 or SA55_RS11255) or SA55_RS16280 or (SA55_RS14680 or WP_000799940.1 or WP_001289141.1). Rhea 19108; KEGG R02549; MetaNetX MNXR95191.
- 4-Aminobutanal + H2O + NADP+ <=> 4-Aminobutanoate + 2 H+ + NADPH in the cytosol. 4-Aminobutyraldehyde:nad[c]+ oxidoreductase (EC 1.2.1.3), encoded by WP_000153505.1 or WP_000985847.1 or WP_001075642.1 or SA55_RS11255 or WP_001097674.1 or WP_000183988.1. MetaNetX MNXR14923.
- L-aspartate + H+ => beta-alanine + CO2 in the cytosol. Aspartate 1-Decarboxylase (EC 4.1.1.11, 4.1.1.15), encoded by 1265663.3.4212.peg. Rhea 19500; KEGG R00489; MetaNetX MNXR96077.
- Anserine + H2O <=> 3-Methylhistidine + beta-alanine in the cytosol. beta-Alanyl-N(pai)-methyl-L-histidine hydrolase, encoded by WP_000444529.1.
- beta-Alanopine + H2O + NAD+ <=> beta-alanine + H+ + NADH + Pyruvate in the cytosol. N-(D-1-carboxyethyl)-beta-alanine:NAD+ oxidoreductase(beta-alanine-forming), encoded by SA55_RS11760 or WP_000624379.1.
- H2O + N-Acetyl-beta-alanine <=> Acetate + beta-alanine in the cytosol. N-Acetyl-beta-alanine amidohydrolase, encoded by SA55_RS07810 or WP_000271186.1.
- beta-Alanyl-CoA <=> H+ + Ammonium + acryloyl-CoA(4-) in the cytosol. beta-Alanyl-CoA cmmonia-lyase, encoded by WP_001230059.1 or SA55_RS24040.
- beta-Aminopropion aldehyde + H2O + NAD+ => beta-alanine + 2 H+ + NADH in the cytosol. Beta-Aminopropion Aldehyde:NAD+ Oxidoreductase, encoded by WP_000183988.1 or WP_000153505.1 or WP_000985847.1 or WP_001075642.1 or SA55_RS11255 or WP_001097674.1. MetaNetX MNXR95891.

Genes: WP_000183988.1, WP_000985847.1, WP_001075642.1, WP_000153505.1, WP_001097674.1, SA55_RS11255, SA55_RS16280, SA55_RS14680, WP_000799940.1, WP_001289141.1, 1265663.3.4212.peg, WP_001230059.1, SA55_RS24040, WP_000444529.1, SA55_RS11760, WP_000624379.1, SA55_RS07810, WP_000271186.1